Pathway: Folate transport and metabolism - Clostridium beijerinckii ATCC 35702
KEGG pathway cbz04981
Organism: Clostridium beijerinckii ATCC 35702 (Prokaryotes > Bacteria > Clostridia > Clostridium)
The steps and any description are KEGG's general ones. This genome's genes are matched to them by orthology.
Class: Organismal Systems > Digestive system

## Genes
  Cbs_0291: 5-formyltetrahydrofolate cyclo-ligase [K01934; EC 6.3.3.2]
  Cbs_4953: dihydrofolate reductase [K00287; EC 1.5.1.3]
  glyA (Cbs_1868): serine hydroxymethyltransferase [K00600; EC 2.1.2.1]
  thyA (Cbs_4952): thymidylate synthase [K00560; EC 2.1.1.45]
  Cbs_1402: homocysteine S-methyltransferase [K00548; EC 2.1.1.13]
  metH (Cbs_3100): B12-dependent methionine synthase [K00548; EC 2.1.1.13]
